A KEGG organism pathway
Organism: Chryseobacterium sp. JV274 (Prokaryotes > Bacteria > Bacteroidota > Chryseobacterium)
The steps and any description are KEGG's general ones. This genome's genes are matched to them by orthology.

[Genes]
* htpG (CHRYMOREF3P_2170): Chaperone protein HtpG [K04079]
* CHRY_TRNA17: tRNA-Met [K14230]
* CHRY_TRNA20: tRNA-Met [K14230]
* CHRY_TRNA87: tRNA-Met [K14230]
* CHRY_TRNA88: tRNA-Met [K14230]
* CHRY_TRNA89: tRNA-Met [K14230]
* CHRY_TRNA90: tRNA-Met [K14230]
* CHRY_TRNA91: tRNA-Met [K14230]
* dnaK (CHRYMOREF3P_1815): chaperone Hsp70, co-chaperone with DnaJ [K04043]
* groL (CHRYMOREF3P_2220): Cpn60 chaperonin GroEL, large subunit of GroESL [K04077; EC 5.6.1.7]

The pathway described above: Integrated stress response (ISR) signaling pathway - Chryseobacterium sp. JV274
KEGG pathway chrj04156
Class: Cellular Processes > Cell growth and death
